A KEGG organism pathway
Organism: Saccharolobus islandicus Y.G.57.14 (Prokaryotes > Archaea > Thermoproteota > Saccharolobus)
Genes are placed on KEGG's reference pathway by orthology. The organism may not use every step.

## Reactions
- UDP-glucose => UDP-6-sulfoquinovose. UDP-glucose + Sulfite <=> UDP-6-sulfoquinovose + H2O (R05775, EC 3.13.1.1). Catalysed by UDP-sulfoquinovose synthase: YG5714_2906.
- Glycerol => sn-Glycerol 3-phosphate. ATP + Glycerol <=> ADP + sn-Glycerol 3-phosphate (R00847, EC 2.7.1.30). Catalysed by glycerol kinase: YG5714_0488.
- 1,2-Diacyl-sn-glycerol => 3-D-Glucosyl-1,2-diacylglycerol. UDP-glucose + 1,2-Diacyl-sn-glycerol <=> UDP + 3-D-Glucosyl-1,2-diacylglycerol (R02689, EC 2.4.1.336). Catalysed by 1,2-diacylglycerol 3-beta-glucosyltransferase: YG5714_0186.
- D-Glycerate => 2-Phospho-D-glycerate. D-Glycerate + ATP <=> 2-Phospho-D-glycerate + ADP (R08572, EC 2.7.1.165). Catalysed by glycerate 2-kinase: YG5714_1475.

## Compounds on the reference map, across all species
UDP-glucose; Acyl-CoA; sn-Glycerol 3-phosphate; D-Glucose 1-phosphate; Glycerone phosphate; Glycerol; Fatty acid; Acyl-[acyl-carrier protein]; Glycerone; 3-Phospho-D-glycerate; D-Glycerate; Phosphatidate; Triacylglycerol; D-Glyceraldehyde; 2-Phospho-D-glycerate; 1,2-Diacyl-sn-glycerol; 1-Acyl-sn-glycerol 3-phosphate; 3-Hydroxypropanal; 1-Acylglycerol; Acyl phosphate; Propane-1,3-diol; 1,2-Diacyl-3-beta-D-galactosyl-sn-glycerol; 3-D-Glucosyl-1,2-diacylglycerol; 2-Acyl-3-O-(beta-D-galactosyl)-sn-glycerol; 1,2-Diacyl-3-[3-(alpha-D-N-acetylneuraminyl)-beta-D-galactosyl]-sn-glycerol; 3-beta-D-Galactosyl-sn-glycerol; Digalactosyl-diacylglycerol; Acyl1-monogalactosyl-diacylglycerol; Diglucosyldiacylglycerol; Glycerophosphoglycoglycerolipid; Lipoteichoic acid; 1,2-Diacyl-3-alpha-D-glucosyl-sn-glycerol; alpha-Kojibiosyldiacylglycerol; UDP-6-sulfoquinovose; Sulfoquinovosyldiacylglycerol; Glycerophosphoglycoglycerolipid; Lipoteichoic acid; 1,2-Diacyl-3-O-[beta-D-galactosyl-(1->6)-beta-D-galactosyl]-sn-glycerol

The pathway described above: Glycerolipid metabolism - Saccharolobus islandicus Y.G.57.14
KEGG pathway siy00561
Class: Metabolism > Lipid metabolism

## Related pathways
- Glycolysis / Gluconeogenesis; Fatty acid degradation; Glycerophospholipid metabolism
